AGORA2 Escherichia coli CFT073: Bile acid metabolism
Organism: Escherichia coli CFT073
6 reactions and 2 genes.

- Cholate + Nicotinamide adenine dinucleotide <-> 3alpha,12alpha-Dihydroxy-7-oxo-5beta-cholanate + proton + Nicotinamide adenine dinucleotide - reduced in the cytosol. 7-alpha-hydroxysteroid dehydrogenase, no gene assigned.
- Cholate [periplasm] + Nicotinamide adenine dinucleotide [cytosol] <-> 3alpha,12alpha-Dihydroxy-7-oxo-5beta-cholanate [periplasm] + proton [cytosol] + Nicotinamide adenine dinucleotide - reduced [cytosol]. 7-alpha hydroxysteroid dehydrogenase, NAD+ dependent, cholate specific, periplasmatic, no gene assigned.
- chenodeoxycholate [periplasm] + Nicotinamide adenine dinucleotide [cytosol] <-> 7-Dehydrochenodeoxycholate [periplasm] + proton [cytosol] + Nicotinamide adenine dinucleotide - reduced [cytosol]. 7-alpha hydroxysteroid dehydrogenase, NAD+ dependent, chenodeoxycholate specific, periplasmatic, no gene assigned.
- Glycodeoxycholic Acid + Water -> deoxycholic acid + Glycine + proton in the periplasm. Glycodeoxycholate hydrolysis by bile salt hydrolase (EC 3.5.1.24), periplasmatic, no gene assigned.
- 3alpha,7alpha,12alpha,24-Tetrahydroxy-5beta-cholestanoyl-CoA + Nicotinamide adenine dinucleotide <-> 3alpha,7alpha,12alpha-trihydroxy-24-oxo-5beta-cholestan-26-oyl-CoA(4-) + proton + Nicotinamide adenine dinucleotide - reduced in the cytosol. rxn03289, encoded by C_RS22640 or C_RS13690.
- Water + Taurodeoxycholic acid -> deoxycholic acid + Taurine in the periplasm. Taurodeoxycholate hydrolysis by bile salt hydrolase (EC 3.5.1.24), periplasmatic, no gene assigned.